A KEGG organism pathway
Organism: Corynebacterium diphtheriae 31A (Prokaryotes > Bacteria > Actinomycetota > Corynebacterium)
Genes are placed on KEGG's reference pathway by orthology. The organism may not use every step.

## Reactions
  di-trans,poly-cis-Undecaprenyl diphosphate => di-trans,poly-cis-Undecaprenyl phosphate. di-trans,poly-cis-Undecaprenyl diphosphate + H2O <=> di-trans,poly-cis-Undecaprenyl phosphate + Orthophosphate (R05627, EC 3.6.1.27). Catalysed by undecaprenyl-diphosphatase: CD31A_1273; undecaprenyl-diphosphatase: CD31A_2219.
  UDP-N-acetyl-D-glucosamine + di-trans,poly-cis-Undecaprenyl phosphate => N-Acetyl-alpha-D-glucosaminyl-diphospho-ditrans,octacis-undecaprenol. UDP-N-acetyl-D-glucosamine + di-trans,poly-cis-Undecaprenyl phosphate <=> N-Acetyl-alpha-D-glucosaminyl-diphospho-ditrans,octacis-undecaprenol + UMP (R12859, EC 2.7.8.33). Catalysed by UDP-GlcNAc:undecaprenyl-phosphate/decaprenyl-phosphate GlcNAc-1-phosphate transferase: rfe (CD31A_1051).

Name of this pathway: Teichoic acid biosynthesis - Corynebacterium diphtheriae 31A
KEGG pathway cdz00552
Class: Metabolism > Glycan biosynthesis and metabolism

Teichoic acids (TAs) are a class of cell surface glycopolymers found in the cell wall of Gram-positive bacteria. They are anionic polymers consisting of glycerol phosphate (GroP) or ribitol phosphate (RboP) repeat units linked by phosphodiester bonds. There are two types of teichoic acids: wall teichoic acid (WTA), which is attached to peptidoglycan by a disaccharide linkage unit, and lipoteichoic acid (LTA), which is attached to the plasma membrane by the Glc-DAG anchor. The repat units of both WTA and LTA may further be modified by glycosyl residues and/or D-alanine esters, generating structural variations.
